Lysine biosynthesis in Serratia rubidaea
Subsystem of KBase model GCF_001572725.1, a genome-scale metabolic model of Serratia rubidaea. It holds 10 reactions and 7 genes.
The model file names no subsystems; reactions are grouped by the subsystem or pathway that their identifiers have in BiGG, VMH, KEGG or MetaCyc, so a group may be only a fragment of its pathway.

reaction | equation | compartment | EC | gene rule | PMID
N6-Acetyl-LL-2,6-diaminoheptanedioate amidohydrolase | H2O + N-acetyl-LL-2,6-diaminopimelate <=> Acetate + LL-2,6-Diaminopimelate | cytosol | 3.5.1.47 | AXX16_RS14595 | -
LL-2,6-Diaminoheptanedioate 2-epimerase | LL-2,6-Diaminopimelate <=> meso-2,6-Diaminopimelate | cytosol | 5.1.1.7 | AXX16_RS01855 | -
UDP-N-acetylmuramoyl-L-alanyl-D-glutamate:(L)-meso-2,6-diaminoheptanedioate gamma-ligase (ADP-forming) | ATP + meso-2,6-Diaminopimelate + UDP-N-acetylmuramoyl-L-alanyl-D-glutamate => ADP + Phosphate + H+ + UDP-N-acetylmuramoyl-L-alanyl-D-gamma-glutamyl-meso-2-6-diaminopimelate | cytosol | 6.3.2.13 | AXX16_RS21685 | -
UDP-N-acetylmuramoyl-L-alanyl-D-glutamyl-meso-2,6-diaminoheptanedioate:D-alanyl-D-alanine ligase(ADP-forming) | ATP + Ala-Ala + UDP-N-acetylmuramoyl-L-alanyl-D-gamma-glutamyl-meso-2-6-diaminopimelate => ADP + Phosphate + H+ + UDP-N-acetylmuramoyl-L-alanyl-D-glutamyl-6-carboxy-L-lysyl-D-alanyl- D-alanine | cytosol | 6.3.2.10, 6.3.2.15 | - | -
meso-2,6-diaminoheptanedioate carboxy-lyase (L-lysine-forming) | H+ + meso-2,6-Diaminopimelate => CO2 + L-Lysine | cytosol | 4.1.1.20 | AXX16_RS07405 | -
N-Succinyl-LL-2,6-diaminoheptanedioate amidohydrolase | H2O + N-Succinyl-L-2,6-diaminopimelate <=> Succinate + LL-2,6-Diaminopimelate | cytosol | 3.5.1.18 | AXX16_RS08860 | -
rxn03012 | L-2-Amino-6-oxopimelate => H2O + H+ + tetrahydrodipicolinate | cytosol | 3.5.99.- | - | -
Succinyl-CoA:2,3,4,5-tetrahydropyridine-2,6-dicarboxylate N-succinyltransferase | H2O + Succinyl-CoA + tetrahydrodipicolinate <=> CoA + N-Succinyl-L-2-amino-6-oxopimelate | cytosol | 2.3.1.117 | AXX16_RS07640 | -
N-Succinyl-L-2,6-diaminoheptanedioate:2-oxoglutarate amino-transferase | 2-Oxoglutarate + N-Succinyl-L-2,6-diaminopimelate <=> L-Glutamate + N-Succinyl-L-2-amino-6-oxopimelate | cytosol | 2.6.1.17 | AXX16_RS04105 | -
2,3,4,5-Tetrahydrodipicolinate:NADP+ oxidoreductase | NADPH + H+ + Dihydrodipicolinate => NADP + tetrahydrodipicolinate | cytosol | 1.3.1.26 | - | -

Genes: AXX16_RS01855, AXX16_RS14595, AXX16_RS21685, AXX16_RS07405, AXX16_RS04105, AXX16_RS07640, AXX16_RS08860